Model Exported from COBRA Toolbox (hongzhonglu/yeast_GEM_multi_omics_analysis): N-glycan biosynthesis
Organism: Saccharomyces cerevisiae S288C
14 reactions and 23 genes.

1. alpha 1,2-mannosyltransferase
   beta-D-mannosyldiacetylchitobiosyldiphosphodolichol + GDP-alpha-D-mannose + H+ => alpha-D-mannosyl-beta-D-mannosyldiacetylchitobiosyldiphosphodolichol + GDP  (cytoplasm)
   Genes: KTR4 [YBR199W] or KTR3 [YBR205W] or KRE2 [YDR483W] or YUR1 [YJL139C] or KTR2 [YKR061W] or KTR5 [YNL029C] or KTR1 [YOR099W] or KTR6 [YPL053C]
   Note: model.S(604,171) curated (PR #222)

2. dolichyl-phosphate D-mannosyltransferase
   dolichyl phosphate + GDP-alpha-D-mannose => dolichyl D-mannosyl phosphate + GDP + H+  (cytoplasm)
   Genes: DPM1 [YPR183W]
   Note: model.S(601,318) curated (PR #222)

3. dolichyl-phosphate-mannose--protein mannosyltransferase
   dolichyl D-mannosyl phosphate => dolichyl phosphate + mannan  (cytoplasm)
   Genes: (PMT2 [YAL023C] and PMT1 [YDL095W]) or PMT5 [YDL093W] or PMT4 [YJR143C] or PMT3 [YOR321W]
   Note: model.S(602,319) curated (PR #222)

4. UDP-N-acetyl-D-glucosamine:dolichyl-phosphate N-acetyl-D-glucosamine phosphotransferase
   dolichyl phosphate + UDP-N-acetyl-alpha-D-glucosamine <=> N-Acetyl-D-glucosaminyldiphosphodolichol + UMP  (cytoplasm)
   Genes: ALG7 [YBR243C]
   Note: added after new annotation (PR #142)

5. Dolichyl-diphosphate phosphohydrolase
   H+ + H2O + Dolichyl diphosphate <=> dolichyl phosphate + phosphate  (cytoplasm)
   Genes: CAX4 [YGR036C]
   Note: added after new annotation (PR #142) | model.S(602,3615) curated (PR #222)

6. Dol-P-Man:Man(7)GlcNAc(2)-PP-Dol alpha-1,6-mannosyltransferase (EC 2.4.1.260) (Asparagine-linked glycosylation protein 12) (Dolichyl-P-Man:Man(7)GlcNAc(2)-PP-dolichyl-alpha-1,6-mannosyltransferase) (Extracellular mutant protein 39) (Mannosyltransferase ALG12)
   dolichyl D-mannosyl phosphate + G10596 <=> dolichyl phosphate + G10597  (cytoplasm)
   Genes: ALG12 [YNR030W]
   Note: added after new annotation (PR #142)

7. dolichyl beta-D-glucosyl phosphate:D-Man-alpha-(1->2)-D-Man-alpha-(1->2)-D-Man-alpha-(1->3)-[D-Man-alpha-(1->2)-D-Man-alpha-(1->3)-[D-Man-alpha-(1->2)-D-Man-alpha-(1->6)]-D-Man-alpha-(1->6)]-D-Man-beta-(1->4)-D-GlcNAc-beta-(1->4)-D-GlcNAc-diphosphodolichol alpha-1,3-glucosyltransferase
   H+ + Dolichyl beta-D-glucosyl phosphate + G00007 <=> dolichyl phosphate + G10598  (cytoplasm)
   Genes: ALG6 [YOR002W]
   Note: added after new annotation (PR #142) | model.S(602,3681) curated (PR #222)

8. dolichyl beta-D-glucosyl phosphate:D-Glc-alpha-(1->3)-D-Man-alpha-(1->2)-D-Man-alpha-(1->2)-D-Man-alpha-(1->3)-[D-Man-alpha-(1->2)-D-Man-alpha-(1->3)-[D-Man-alpha-(1->2)-D-Man-alpha-(1->6)]-D-Man-alpha-(1->6)]-D-Man-beta-(1->4)-D-GlcNAc-beta-(1->4)-D-GlcNAc-diphosphodolichol alpha-1,3-glucosyltransferase
   H+ + Dolichyl beta-D-glucosyl phosphate + G10598 <=> dolichyl phosphate + G10599  (cytoplasm)
   Genes: ALG8 [YOR067C]
   Note: added after new annotation (PR #142) | model.S(602,3682) curated (PR #222)

9. UDPglucose:dolichyl-phosphate beta-D-glucosyltransferase
   dolichyl phosphate + UDP-D-glucose <=> 2 H+ + UDP + Dolichyl beta-D-glucosyl phosphate  (cytoplasm)
   Genes: ALG5 [YPL227C]
   Note: added after new annotation (PR #142) | MetaNetX ID curated (PR #220) | model.S(602,3689) curated (PR #222)

10. Glucosidase 2 subunit alpha (EC 3.2.1.84) (Alpha-glucosidase II subunit alpha) (Glucosidase II subunit alpha) (Reversal of TOR2 lethality protein 2)
   H2O + G00171 <=> D-glucose + G00010  (cytoplasm)
   Genes: ROT2 [YBR229C]
   Note: added after new annotation (PR #142)

11. Glucosidase 2 subunit alpha (EC 3.2.1.84) (Alpha-glucosidase II subunit alpha) (Glucosidase II subunit alpha) (Reversal of TOR2 lethality protein 2)
   H2O + G00010 <=> D-glucose + G00011  (cytoplasm)
   Genes: ROT2 [YBR229C]
   Note: added after new annotation (PR #142)

12. Initiation-specific alpha-1,6-mannosyltransferase (EC 2.4.1.232) (Outer chain elongation protein 1)
   GDP-alpha-D-mannose + G10694 <=> H+ + GDP + G01813  (cytoplasm)
   Genes: OCH1 [YGL038C]
   Note: added after new annotation (PR #142)

13. Alpha-1,3/1,6-mannosyltransferase ALG2 (EC 2.4.1.132) (EC 2.4.1.257) (Asparagine-linked glycosylation protein 2) (GDP-Man:Man(1)GlcNAc(2)-PP-Dol alpha-1,3-mannosyltransferase) (GDP-Man:Man(1)GlcNAc(2)-PP-dolichol mannosyltransferase) (GDP-Man:Man(2)GlcNAc(2)-PP-Dol alpha-1,6-mannosyltransferase)
   GDP-alpha-D-mannose + G00003 <=> H+ + GDP + G00004  (cytoplasm)
   Genes: ALG2 [YGL065C]
   Note: added after new annotation (PR #142)

14. GDP-D-mannose:D-Man-alpha-(1->3)-D-Man-beta-(1->4)-D-GlcNAc-beta-(1->4)-D-GlcNAc-diphosphodolichol alpha-6-mannosyltransferase
   GDP-alpha-D-mannose + G00004 <=> H+ + GDP + G00005  (cytoplasm)
   Genes: ALG2 [YGL065C]
   Note: added after new annotation (PR #142)